One subsystem of AGORA2 Enterobacter cloacae subsp cloacae ATCC 13047, a genome-scale metabolic model of Enterobacter cloacae subsp cloacae ATCC 13047, version 2.01: 11 reactions and 2 genes.

- 5-Aminosalicylic Acid (Mesalamine) + Acetyl-CoA -> N-Acetyl-5-Aminosalicylic Acid + CoA in the cytosol. 5-aminosalicylic acid acetylation, encoded by 716541.4.2091_48.peg.
- Chloramphenicol [periplasm] + H+ [cytosol] + NADPH [cytosol] <-> H2O [cytosol] + NADP+ [cytosol] + Nitrosochloramphenicol [periplasm]. Chloramphenicol Microbiota nitroreduction, periplasmatic, no gene assigned.
- 4 H+ [cytosol] + 0.5 O2 [cytosol] + Ubiquinol-8 [cytosol] -> H2O [cytosol] + 4 H+ [periplasm] + Ubiquinone-8 [cytosol]. Cytochrome Cbb3 oxidase (Ubiquinol), periplasmatic, no gene assigned.
- Clonazepam [periplasm] + 3 H+ [cytosol] + 3 NADPH [cytosol] <-> 7-Aminoclonazepam [periplasm] + 2 H2O [cytosol] + 3 NADP+ [cytosol]. Clonazepam Microbiota nitroreduction, periplasmatic, no gene assigned.
- 5-Fluorocytosine + H2O + H+ -> 5-Fluorouracil + Ammonium in the cytosol. Cytosine Deaminase (5-Fluorocytosine), encoded by 716541.4.4889.peg.
- ATP [cytosol] + H2O [cytosol] + potassium [periplasm] -> ADP [cytosol] + H+ [periplasm] + potassium [cytosol] + phosphate [cytosol]. H+/K+ Gastric/Non-Gastric P-ATPase And ABC ATPase, periplasmatic (EC 3.6.3.10, 3.6.3.12), no gene assigned.
- Acetyl-CoA + Isoniazid <-> N-Acetylisoniazid + CoA in the cytosol. 5-aminosalicylic acid acetylation, encoded by 716541.4.2091_48.peg.
- 3 H+ [periplasm] + 3 NADPH [cytosol] + Nitrazepam, Benzalin, Neozepam [periplasm] <-> 7-Amino Nitrozepam [periplasm] + 2 H2O [periplasm] + 3 NADP+ [cytosol]. Nitrazepam Microbiota nitroreduction, periplasmatic, no gene assigned.
- 2-Demethylmenaquinol 8 [cytosol] + selenate [periplasm] -> 2-Demethylmenaquinone 8 [cytosol] + H2O [periplasm] + selenite [periplasm]. Selenate reductase (2-demethylmenaquinone), periplasmatic, no gene assigned.
- Menaquinol 8 [cytosol] + selenate [periplasm] -> H2O [periplasm] + Menaquinone 8 [cytosol] + selenite [periplasm]. Selenate reductase (Menaquinol), periplasmatic, no gene assigned.
- 2 H+ [periplasm] + NADH [cytosol] + NADP+ [cytosol] -> 2 H+ [cytosol] + NAD+ [cytosol] + NADPH [cytosol]. NAD(P) transhydrogenase, periplasmatic (EC 1.6.1.1), no gene assigned.

Subsystem: Drug metabolism